Fatty Acid Biosynthesis FASII in Staphylococcus aureus subsp. aureus N315
Subsystem of Staphylococcus aureus subsp. aureus N315 SEED model (ModelSEED/ProjectNotebooks), a genome-scale metabolic model of Staphylococcus aureus subsp. aureus N315. It holds 33 reactions and 12 genes.

1. (3R)-3-Hydroxybutanoyl-[acyl-carrier-protein] hydro-lyase (rxn05333), EC 2.3.1.85
   (R)-3-Hydroxydecanoyl-[acyl-carrier protein] <=> H2O + (2E)-Decenoyl-[acp]  (cytosol)
   Genes: peg.1968

2. Decanoyl-[acyl-carrier protein]:malonyl-CoA (rxn05327), EC 1.3.1.9
   NADH + H+ + (2E)-Decenoyl-[acp] => NAD + Decanoyl-ACP  (cytosol)
   Genes: peg.893

3. Decanoyl-[acyl-carrier protein]:malonyl-[acyl-carrier-protein] (rxn05348), EC 2.3.1.41
   H+ + Decanoyl-ACP + Malonyl-acyl-carrierprotein- => CO2 + 3-oxododecanoyl-acp + ACP  (cytosol)
   Genes: peg.866 and peg.867

4. (3R)-3-Hydroxydodecanoyl-[acyl-carrier-protein]:NADP+ oxidoreductase (rxn05340), EC 1.1.1.100
   NADP + D-3-Hydroxydodecanoyl-[acp] <=> NADPH + H+ + 3-oxododecanoyl-acp  (cytosol)
   Genes: peg.1109

5. acetyl-CoA:[acyl-carrier-protein] S-acetyltransferase (rxn05349), EC 2.3.1.38
   Acetyl-CoA + ACP <=> CoA + Acetyl-ACP  (cytosol)
   Genes: peg.866 and peg.867

6. Acyl-[acyl-carrier-protein]:malonyl-[acyl-carrier-protein] (rxn05347), EC 2.3.1.41
   H+ + Malonyl-acyl-carrierprotein- + Acetyl-ACP => CO2 + Acetoacetyl-ACP + ACP  (cytosol)
   Genes: peg.866 and peg.867

7. (3R)-3-Hydroxybutanoyl-[acyl-carrier protein]:NADP+ oxidoreductase (rxn05339), EC 1.1.1.100
   NADP + (R)-3-Hydroxybutanoyl-[acyl-carrier protein] <=> NADPH + H+ + Acetoacetyl-ACP  (cytosol)
   Genes: peg.1109

8. CoA:apo-[acyl-carrier-protein] pantetheinephosphotransferase (rxn06023), EC 2.7.8.7
   CoA + apo-ACP <=> Adenosine 3-5-bisphosphate + ACP  (cytosol)
   Genes: peg.1941

9. malonyl-ACP:[acyl-carrier-protein] transferase (rxn05465), EC 2.3.1.0
   Malonyl-CoA + ACP <=> CoA + Malonyl-acyl-carrierprotein-  (cytosol)
   Genes: peg.1108

10. butyryl-[acyl-carrier protein]:malonyl-[acyl-carrier-protein] (rxn05346), EC 2.3.1.41
   H+ + Butyryl-ACP + Malonyl-acyl-carrierprotein- => CO2 + 3-Oxohexanoyl-[acp] + ACP  (cytosol)
   Genes: peg.866 and peg.867

11. (3R)-3-Hydroxyhexanoyl-[acyl-carrier-protein]:NADP+ oxidoreductase (rxn05337), EC 1.1.1.100
   NADP + D-3-Hydroxyhexanoyl-[acp] <=> NADPH + H+ + 3-Oxohexanoyl-[acp]  (cytosol)
   Genes: peg.1109

12. Tetradecanoyl-[acyl-carrier protein]:malonyl-[acyl-carrier-protein] (rxn05344), EC 2.3.1.41
   H+ + Myristoyl-ACP + Malonyl-acyl-carrierprotein- => CO2 + 3-oxohexadecanoyl-acp + ACP  (cytosol)
   Genes: peg.866 and peg.867

13. (3R)-3-Hydroxypalmitoyl-[acyl-carrier-protein]:NADP+ oxidoreductase (rxn05336), EC 1.1.1.100
   NADP + R-3-hydroxypalmitoyl-acyl-carrierprotein- <=> NADPH + H+ + 3-oxohexadecanoyl-acp  (cytosol)
   Genes: peg.1109

14. hexanoyl-[acyl-carrier protein]:malonyl-[acyl-carrier-protein] (rxn05350), EC 2.3.1.41
   H+ + Hexanoyl-ACP + Malonyl-acyl-carrierprotein- => CO2 + 3-oxooctanoyl-acp + ACP  (cytosol)
   Genes: peg.866 and peg.867

15. (3R)-3-Hydroxyoctanoyl-[acyl-carrier-protein]:NADP+ oxidoreductase (rxn05341), EC 1.1.1.100
   NADP + (R)-3-Hydroxyoctanoyl-[acyl-carrier protein] <=> NADPH + H+ + 3-oxooctanoyl-acp  (cytosol)
   Genes: peg.1109

16. dodecanoyl-[acyl-carrier-protein]:malonyl-[acyl-carrier-protein] (rxn05345), EC 2.3.1.41
   H+ + Dodecanoyl-ACP + Malonyl-acyl-carrierprotein- => CO2 + 3-oxotetradecanoyl-acp + ACP  (cytosol)
   Genes: peg.866 and peg.867

17. (3R)-3-Hydroxytetradecanoyl-[acyl-carrier-protein]:NADP+ (rxn05342), EC 1.1.1.100
   NADP + HMA <=> NADPH + H+ + 3-oxotetradecanoyl-acp  (cytosol)
   Genes: peg.1109

18. Octanoyl-[acyl-carrier protein]:malonyl-[acyl-carrier-protein] (rxn05343), EC 2.3.1.41
   H+ + Octanoyl-ACP + Malonyl-acyl-carrierprotein- => CO2 + 3-oxodecanoyl-acp + ACP  (cytosol)
   Genes: peg.866 and peg.867

19. (3R)-3-Hydroxydecanoyl-[acyl-carrier-protein]:NADP+ oxidoreductase (rxn05338), EC 1.1.1.100
   NADP + (R)-3-Hydroxydecanoyl-[acyl-carrier protein] <=> NADPH + H+ + 3-oxodecanoyl-acp  (cytosol)
   Genes: peg.1109

20. (3R)-3-Hydroxybutanoyl-[acyl-carrier-protein] hydro-lyase (rxn05330), EC 2.3.1.85
   D-3-Hydroxyhexanoyl-[acp] <=> H2O + (2E)-Hexenoyl-[acp]  (cytosol)
   Genes: peg.1968

21. Hexanoyl-[acyl-carrier protein]:malonyl-CoA (rxn05326), EC 1.3.1.9
   NADH + H+ + (2E)-Hexenoyl-[acp] => NAD + Hexanoyl-ACP  (cytosol)
   Genes: peg.893

22. (3R)-3-Hydroxypalmitoyl-[acyl-carrier-protein] hydro-lyase (rxn05335), EC 2.3.1.85
   HMA <=> H2O + (2E)-Tetradecenoyl-[acp]  (cytosol)
   Genes: peg.1968

23. Tetradecanoyl-[acyl-carrier protein]:malonyl-CoA (rxn05323), EC 1.3.1.9
   NADH + H+ + (2E)-Tetradecenoyl-[acp] => NAD + Myristoyl-ACP  (cytosol)
   Genes: peg.893

24. (3R)-3-Hydroxybutanoyl-[acyl-carrier-protein] hydro-lyase (rxn05334), EC 2.3.1.85
   (R)-3-Hydroxyoctanoyl-[acyl-carrier protein] <=> H2O + (2E)-Octenoyl-[acp]  (cytosol)
   Genes: peg.1968

25. Octanoyl-[acyl-carrier protein]:malonyl-CoA (rxn05325), EC 1.3.1.9
   NADH + H+ + (2E)-Octenoyl-[acp] => NAD + Octanoyl-ACP  (cytosol)
   Genes: peg.893

26. (3R)-3-Hydroxypalmitoyl-[acyl-carrier-protein] hydro-lyase (rxn05332), EC 2.3.1.85
   R-3-hydroxypalmitoyl-acyl-carrierprotein- <=> H2O + (2E)-Hexadecenoyl-[acp]  (cytosol)
   Genes: peg.1968

27. Hexadecanoyl-[acyl-carrier protein]:malonyl-CoA (rxn05328), EC 1.3.1.9
   NADH + H+ + (2E)-Hexadecenoyl-[acp] => NAD + hexadecanoyl-acp  (cytosol)
   Genes: peg.893

28. (3R)-3-Hydroxybutanoyl-[acyl-carrier-protein] hydro-lyase (rxn05329), EC 4.2.1.58
   (R)-3-Hydroxybutanoyl-[acyl-carrier protein] <=> H2O + But-2-enoyl-[acyl-carrier protein]  (cytosol)
   Genes: peg.1968

29. Butyryl-[acyl-carrier protein]:malonyl-CoA (rxn05322), EC 1.3.1.9
   NADH + H+ + But-2-enoyl-[acyl-carrier protein] => NAD + Butyryl-ACP  (cytosol)
   Genes: peg.893

30. (3R)-3-Hydroxybutanoyl-[acyl-carrier-protein] hydro-lyase (rxn05331), EC 2.3.1.85
   D-3-Hydroxydodecanoyl-[acp] <=> H2O + (2E)-Dodecenoyl-[acp]  (cytosol)
   Genes: peg.1968

31. Dodecanoyl-[acyl-carrier protein]:malonyl-CoA (rxn05324), EC 1.3.1.9
   NADH + H+ + (2E)-Dodecenoyl-[acp] => NAD + Dodecanoyl-ACP  (cytosol)
   Genes: peg.893

32. Acetyl-CoA:carbon-dioxide ligase (ADP-forming) (rxn06673), EC 6.4.1.2
   Acetyl-CoA + Carboxybiotin-carboxyl-carrier protein <=> Malonyl-CoA + Holo-[carboxylase]  (cytosol)
   Genes: peg.1572 and peg.1573

33. biotin-carboxyl-carrier-protein:carbon-dioxide ligase (ADP-forming) (rxn06672), EC 6.3.4.14
   ATP + H2CO3 + Holo-[carboxylase] <=> ADP + Phosphate + H+ + Carboxybiotin-carboxyl-carrier protein  (cytosol)
   Genes: peg.1332 and peg.1402 and peg.1403

Genes: peg.893, peg.1968, peg.1109, peg.866, peg.867, peg.1572, peg.1573, peg.1941, peg.1332, peg.1402, peg.1403, peg.1108